One subsystem of Staphylococcus_epidermidis (RamanLab/Metabolic-Modelling-of-the-ISS-Microbiome), a genome-scale metabolic model of Staphylococcus epidermidis: 10 reactions and 10 genes.
The model file names no subsystems; reactions are grouped by the subsystem or pathway that their identifiers have in BiGG, VMH, KEGG or MetaCyc, so a group may be only a fragment of its pathway.

1. N-Acetyl-D-glucosamine-6-phosphate amidohydrolase, EC 3.5.1.25
   H2O + N-Acetyl-D-glucosamine 6-phosphate <=> Acetate + D-Glucosamine phosphate  (cytosol)
   Genes: SE0473

2. D-glucosamine-6-phosphate aminohydrolase (ketol isomerizing), EC 3.5.99.6
   H2O + D-Glucosamine phosphate => NH3 + D-fructose-6-phosphate  (cytosol)
   Genes: SE0340

3. D-Glucosamine 1-phosphate 1,6-phosphomutase, EC 5.4.2.10
   D-Glucosamine1-phosphate <=> D-Glucosamine phosphate  (cytosol)
   Genes: SE1752 and SE2042

4. UDP-N-acetylmuramate:NADP+ oxidoreductase, EC 1.3.1.98, 1.1.1.158
   NADP + UDP-MurNAc <=> NADPH + H+ + UDP-N-acetylglucosamine enolpyruvate  (cytosol)
   Genes: SE0520

5. Phosphoenolpyruvate:UDP-N-acetyl-D-glucosamine 1-carboxyvinyl-transferase, EC 2.5.1.7
   UDP-N-acetylglucosamine + Phosphoenolpyruvate <=> Phosphate + UDP-N-acetylglucosamine enolpyruvate  (cytosol)
   Genes: SE1722 and SE1698

6. Acetyl-CoA:D-glucosamine-1-phosphate N-acetyltransferase, EC 2.3.1.157
   Acetyl-CoA + D-Glucosamine1-phosphate => CoA + H+ + N-Acetyl-D-glucosamine1-phosphate  (cytosol)
   Genes: SE2284

7. UTP:N-acetyl-alpha-D-glucosamine-1-phosphate uridylyltransferase, EC 2.7.7.23
   UTP + N-Acetyl-D-glucosamine1-phosphate <=> PPi + UDP-N-acetylglucosamine  (cytosol)
   Genes: SE2284 or SE1761

8. UDP-N-acetyl-D-glucosamine 2-epimerase, EC 5.1.3.14, 3.2.1.183
   H2O + UDP-N-acetylglucosamine => UDP + N-Acetyl-D-mannosamine  (cytosol)
   Genes: SE1708

9. UDP-N-acetyl-D-glucosamine 2-epimerase, EC 5.1.3.14
   UDP-N-acetylglucosamine <=> UDP-N-acetyl-D-mannosamine  (cytosol)
   Genes: SE1708

10. UDP-N-acetyl-D-glucosamine 4-epimerase, EC 5.1.3.7, 5.1.3.2
   UDP-N-acetylglucosamine => UDP-N-acetyl-D-galactosamine  (cytosol)

Subsystem: Amino sugar and nucleotide sugar metabolism